MD3 (SystemsBioinformatics/pub-data): Sterol Biosynthesis
Organism: Lactiplantibacillus plantarum WCFS1
3 reactions and 3 genes.

reaction | equation | compartment | EC | gene rule | PMID
MEVK1: Mevalonate kinase  atp | ATP + R Mevalonate → R 5 Phosphomevalonate + ADP + H+ | cytosol | 2.7.1.36 | lp_1735 | -
DPMVD: Diphosphomevalonate decarboxylase | R 5 Diphosphomevalonate + ATP → ADP + CO2 + Isopentenyl diphosphate + Phosphate | cytosol | 4.1.1.33 | lp_1734 | -
HMGCOAR: Hydroxymethylglutaryl CoA reductase | CoA + R Mevalonate + 2 NADP+ ⇌ 2 H+ + Hydroxymethylglutaryl CoA + 2 NADPH | cytosol | 1.1.1.34 | lp_0447 | -